One subsystem of AGORA2 Clostridium jeddahtimonense CL 2, a genome-scale metabolic model of Clostridium jeddahtimonense CL 2, version 2.01: 175 reactions and 32 genes (part 1 of 2).

1. 14-methyl-hexa-decanoyl-ACP[acyl-carrier-protein] transferase, EC 2.3.1.180
   14-methyl-hexa-decanoyl-ACP + CoA ⇌ acyl carrier protein + fa12coa,Anteiso-C17:0 CoA Anteisoheptadecanoyl-CoA  (cytosol)
   Genes: Clostridium_jeddahtimonense_CL_2.RAST.CDS.1637

2. 2-methylbutanoyl-CoA[acyl-carrier-protein] transferase, EC 2.3.1.180
   2-methylbutanoyl-CoA(4-) + acyl carrier protein ⇌ 2-methylbutanoyl-ACP,2-methylbutyryl-ACP + CoA  (cytosol)
   Genes: Clostridium_jeddahtimonense_CL_2.RAST.CDS.1637

3. 12-methyl-tetra-decanoyl-ACP[acyl-carrier-protein] transferase, EC 2.3.1.180
   12-methyl-tetra-decanoyl-ACP + CoA ⇌ acyl carrier protein + fa4coa,Anteiso-C15:0 CoA Anteisopentadecanoyl-CoA  (cytosol)
   Genes: Clostridium_jeddahtimonense_CL_2.RAST.CDS.1637

4. 2-methylpropionyl-CoA[acyl-carrier-protein] transferase, EC 2.3.1.180
   acyl carrier protein + isobutyryl-CoA(4-) ⇌ 2-methylpropionyl-ACP,isobutyryl-ACP + CoA  (cytosol)
   Genes: Clostridium_jeddahtimonense_CL_2.RAST.CDS.1637

5. 14-methyl-pentadecanoyl-ACP[acyl-carrier-protein] transferase, EC 2.3.1.180
   14-methyl-pentadecanoyl-ACP + CoA ⇌ acyl carrier protein + fa6coa,Iso-C16:0 CoA Isohexadecanoyl-CoA  (cytosol)
   Genes: Clostridium_jeddahtimonense_CL_2.RAST.CDS.1637

6. 15-methyl-hexa-decanoyl-ACP[acyl-carrier-protein] transferase, EC 2.3.1.180
   15-methyl-hexa-decanoyl-ACP + CoA ⇌ acyl carrier protein + fa11coa, Iso-C17:0 CoA Isoheptadecanoyl-CoA  (cytosol)
   Genes: Clostridium_jeddahtimonense_CL_2.RAST.CDS.1637

7. 13-methyl-tetra-decanoyl-ACP[acyl-carrier-protein] transferase, EC 2.3.1.180
   13-methyl-tetra-decanoyl-ACP + CoA ⇌ acyl carrier protein + fa3coa,Iso-C15:0 CoA Isopentadecanoyl-CoA  (cytosol)
   Genes: Clostridium_jeddahtimonense_CL_2.RAST.CDS.1637

8. 12-methyl-tridecanoyl-ACP[acyl-carrier-protein] transferase, EC 2.3.1.180
   12-methyl-tridecanoyl-ACP + CoA ⇌ acyl carrier protein + fa1coa,Iso-C14:0 CoA Isotetradecanoyl-CoA  (cytosol)
   Genes: Clostridium_jeddahtimonense_CL_2.RAST.CDS.1637

9. 3-methylbutanoyl-CoA[acyl-carrier-protein] transferase, EC 2.3.1.180
   acyl carrier protein + Isovaleryl-CoA ⇌ 3-methylbutanoyl-ACP,isovaleryl-ACP + CoA  (cytosol)
   Genes: Clostridium_jeddahtimonense_CL_2.RAST.CDS.1637

10. hexadecanoyl-ACP[acyl-carrier-protein] transferase, EC 2.3.1.180
   CoA + Palmitoyl-ACP (n-C16:0ACP) ⇌ acyl carrier protein + Palmitoyl-CoA (n-C16:0CoA)  (cytosol)
   Genes: Clostridium_jeddahtimonense_CL_2.RAST.CDS.1637

11. stearyl-ACP[acyl-carrier-protein] transferase, EC 2.3.1.180
   CoA + Octadecanoyl-ACP (n-C18:0ACP) ⇌ acyl carrier protein + Stearoyl-CoA (n-C18:0CoA)  (cytosol)
   Genes: Clostridium_jeddahtimonense_CL_2.RAST.CDS.1637

12. tetradecanoyl-ACP[acyl-carrier-protein] transferase, EC 2.3.1.180
   CoA + Myristoyl-ACP (n-C14:0ACP) ⇌ acyl carrier protein + Tetradecanoyl-CoA (n-C14:0CoA)  (cytosol)
   Genes: Clostridium_jeddahtimonense_CL_2.RAST.CDS.1637

13. myristoyl-1-acylglycerol-3-phosphate O-acyltransferase, EC 2.3.1.51
   1-tetradecanoyl-sn-glycerol 3-phosphate + Tetradecanoyl-CoA (n-C14:0CoA) → CoA + 1,2-ditetradecanoyl-sn-glycerol 3-phosphate  (cytosol)
   Genes: Clostridium_jeddahtimonense_CL_2.RAST.CDS.46 or Clostridium_jeddahtimonense_CL_2.RAST.CDS.1487

14. CDP-diacylglycerol synthetase (n-C14:0), EC 2.7.7.41
   CTP + H+ + 1,2-ditetradecanoyl-sn-glycerol 3-phosphate → CDP-1,2-ditetradecanoylglycerol + Diphosphate  (cytosol)
   Genes: Clostridium_jeddahtimonense_CL_2.RAST.CDS.1624

15. Phosphatidylglycerol synthase (n-C14:0), EC 2.7.8.5
   CDP-1,2-ditetradecanoylglycerol + Glycerol 3-phosphate → CMP + H+ + Phosphatidylglycerophosphate (ditetradecanoyl, n-C14:0)  (cytosol)
   Genes: Clostridium_jeddahtimonense_CL_2.RAST.CDS.2083 or Clostridium_jeddahtimonense_CL_2.RAST.CDS.3104 or Clostridium_jeddahtimonense_CL_2.RAST.CDS.2085

16. Phosphatidylserine syntase (n-C14:0), EC 2.7.8.8
   CDP-1,2-ditetradecanoylglycerol + L-serine → CMP + H+ + phosphatidylserine (ditetradecanoyl, n-C14:0)  (cytosol)
   Genes: Clostridium_jeddahtimonense_CL_2.RAST.CDS.3415

17. Phosphatidylserine decarboxylase (n-C14:0), EC 4.1.1.65
   H+ + phosphatidylserine (ditetradecanoyl, n-C14:0) → CO2 + phosphatidylethanolamine (ditetradecanoyl, n-C14:0)  (cytosol)
   Genes: Clostridium_jeddahtimonense_CL_2.RAST.CDS.144

18. stearoyl-1-acylglycerol-3-phosphate O-acyltransferase, EC 2.3.1.51
   1-octadecanoyl-sn-glycerol 3-phosphate + Stearoyl-CoA (n-C18:0CoA) → CoA + 1,2-dioctadecanoyl-sn-glycerol 3-phosphate  (cytosol)
   Genes: Clostridium_jeddahtimonense_CL_2.RAST.CDS.46 or Clostridium_jeddahtimonense_CL_2.RAST.CDS.1487

19. CDP-diacylglycerol synthetase (n-C18:0), EC 2.7.7.41
   CTP + H+ + 1,2-dioctadecanoyl-sn-glycerol 3-phosphate → CDP-1,2-dioctadecanoylglycerol + Diphosphate  (cytosol)
   Genes: Clostridium_jeddahtimonense_CL_2.RAST.CDS.1624

20. Phosphatidylglycerol synthase (n-C18:0), EC 2.7.8.5
   CDP-1,2-dioctadecanoylglycerol + Glycerol 3-phosphate → CMP + H+ + Phosphatidylglycerophosphate (dioctadecanoyl, n-C18:0)  (cytosol)
   Genes: Clostridium_jeddahtimonense_CL_2.RAST.CDS.2083 or Clostridium_jeddahtimonense_CL_2.RAST.CDS.2085 or Clostridium_jeddahtimonense_CL_2.RAST.CDS.3104

21. phosphatidylglycerol phosphate phosphatase (n-C18:0), EC 3.1.3.27
   H2O + Phosphatidylglycerophosphate (dioctadecanoyl, n-C18:0) → Phosphatidylglycerol (dioctadecanoyl, n-C18:0) + phosphate  (cytosol)

22. stearoyl-cardiolipin synthase, EC 2.7.8.-
   2 Phosphatidylglycerol (dioctadecanoyl, n-C18:0) ⇌ cardiolipin (tetraoctadecanoyl, n-C18:0) + Glycerol  (cytosol)
   Genes: Clostridium_jeddahtimonense_CL_2.RAST.CDS.3459 or Clostridium_jeddahtimonense_CL_2.RAST.CDS.2941

23. myristoyl-cardiolipin synthase, EC 2.7.8.-
   2 Phosphatidylglycerol (ditetradecanoyl, n-C14:0) ⇌ cardiolipin (tetratetradecanoyl, n-C14:0) + Glycerol  (cytosol)
   Genes: Clostridium_jeddahtimonense_CL_2.RAST.CDS.2941 or Clostridium_jeddahtimonense_CL_2.RAST.CDS.3459

24. palmitoyl-cardiolipin synthase, EC 2.7.8.-
   2 Phosphatidylglycerol (dihexadecanoyl, n-C16:0) ⇌ cardiolipin (tetrahexadecanoyl, n-C16:0) + Glycerol  (cytosol)
   Genes: Clostridium_jeddahtimonense_CL_2.RAST.CDS.2941 or Clostridium_jeddahtimonense_CL_2.RAST.CDS.3459

25. anteisopentadecanoyl-cardiolipin synthase, EC 2.7.8.-
   2 Phosphatidylglycerol (12-methyl-tetradecanoyl, anteiso-C15) ⇌ cardiolipin (12-methyl-tetradecanoyl, anteiso-C15) + Glycerol  (cytosol)
   Genes: Clostridium_jeddahtimonense_CL_2.RAST.CDS.2941 or Clostridium_jeddahtimonense_CL_2.RAST.CDS.3459

26. anteisoheptadecanoyl-cardiolipin synthase, EC 2.7.8.-
   2 Phosphatidylglycerol (14-methyl-hexadecanoyl, anteiso-C17) ⇌ cardiolipin (14-methyl-hexadecanoyl, anteiso-C17) + Glycerol  (cytosol)
   Genes: Clostridium_jeddahtimonense_CL_2.RAST.CDS.2941 or Clostridium_jeddahtimonense_CL_2.RAST.CDS.3459

27. isotetradecanoyl-cardiolipin synthase, EC 2.7.8.-
   2 Phosphatidylglycerol (12-methyltridecanoyl, iso-C14) ⇌ cardiolipin (12-methyl-tridecanoyl, iso-C14) + Glycerol  (cytosol)
   Genes: Clostridium_jeddahtimonense_CL_2.RAST.CDS.3459 or Clostridium_jeddahtimonense_CL_2.RAST.CDS.2941

28. isopentadecanoyl-cardiolipin synthase, EC 2.7.8.-
   2 Phosphatidylglycerol (13-methyltetradecanoyl, iso-C15) ⇌ cardiolipin (13-methyl-tetradecanoyl, iso-C15) + Glycerol  (cytosol)
   Genes: Clostridium_jeddahtimonense_CL_2.RAST.CDS.2941 or Clostridium_jeddahtimonense_CL_2.RAST.CDS.3459

29. isohexadecanoyl-cardiolipin synthase, EC 2.7.8.-
   2 Phosphatidylglycerol (14-methylpentadecanoyl, iso-C16) ⇌ cardiolipin (14-methyl-pentadecanoyl, iso-C16) + Glycerol  (cytosol)
   Genes: Clostridium_jeddahtimonense_CL_2.RAST.CDS.2941 or Clostridium_jeddahtimonense_CL_2.RAST.CDS.3459

30. isoheptadecanoyl-cardiolipin synthase, EC 2.7.8.-
   2 Phosphatidylglycerol (15-methyl-hexadecanoyl, iso-C17) ⇌ cardiolipin (15-methyl-hexadecanoyl, iso-C17) + Glycerol  (cytosol)
   Genes: Clostridium_jeddahtimonense_CL_2.RAST.CDS.2941 or Clostridium_jeddahtimonense_CL_2.RAST.CDS.3459

31. Glycerol dehydrogenase, EC 1.1.1.6
   Glycerol + NAD+ → glycerone + H+ + NADH  (cytosol)
   Genes: Clostridium_jeddahtimonense_CL_2.RAST.CDS.3550

32. Glycerol Kinase, EC 2.7.1.30
   ATP + Glycerol → ADP + Glycerol 3-phosphate + H+  (cytosol)
   Genes: Clostridium_jeddahtimonense_CL_2.RAST.CDS.3433 or Clostridium_jeddahtimonense_CL_2.RAST.CDS.2741

33. glycerol-3-phosphate acyltransferase (C12:0), EC 2.3.1.15
   Dodecanoyl-ACP (n-C12:0ACP) + Glycerol 3-phosphate → 1-acyl-sn-glycerol 3-phosphate(2-) + acyl carrier protein  (cytosol)
   Genes: Clostridium_jeddahtimonense_CL_2.RAST.CDS.2017 and Clostridium_jeddahtimonense_CL_2.RAST.CDS.1595

34. 1-tetradecanoyl-sn-glycerol 3-phosphate O-acyltransferase (n-C12:0), EC 2.3.1.51
   1-acyl-sn-glycerol 3-phosphate(2-) + Dodecanoyl-ACP (n-C12:0ACP) → acyl carrier protein + 1,2-didodecanoyl-sn-glycerol 3-phosphate  (cytosol)
   Genes: Clostridium_jeddahtimonense_CL_2.RAST.CDS.1487 or Clostridium_jeddahtimonense_CL_2.RAST.CDS.46

35. CDP-diacylglycerol synthetase (n-C12:0), EC 2.7.7.41
   CTP + H+ + 1,2-didodecanoyl-sn-glycerol 3-phosphate → CDP-1,2-didodecanoylglycerol + Diphosphate  (cytosol)
   Genes: Clostridium_jeddahtimonense_CL_2.RAST.CDS.1624

36. Phosphatidylglycerol synthase (n-C12:0), EC 2.7.8.5
   CDP-1,2-didodecanoylglycerol + Glycerol 3-phosphate → CMP + H+ + Phosphatidylglycerophosphate (didodecanoyl, n-C12:0)  (cytosol)
   Genes: Clostridium_jeddahtimonense_CL_2.RAST.CDS.3104 or Clostridium_jeddahtimonense_CL_2.RAST.CDS.2085 or Clostridium_jeddahtimonense_CL_2.RAST.CDS.2083

37. Phosphatidylserine syntase (n-C12:0), EC 2.7.8.8
   CDP-1,2-didodecanoylglycerol + L-serine → CMP + H+ + phosphatidylserine (didodecanoyl, n-C12:0)  (cytosol)
   Genes: Clostridium_jeddahtimonense_CL_2.RAST.CDS.3415

38. Phosphatidylserine decarboxylase (n-C12:0), EC 4.1.1.65
   H+ + phosphatidylserine (didodecanoyl, n-C12:0) → CO2 + phosphatidylethanolamine (didodecanoyl, n-C12:0)  (cytosol)
   Genes: Clostridium_jeddahtimonense_CL_2.RAST.CDS.144

39. Lysophospholipase L1 (2-acylglycerophosphotidate, n-C12:0), EC 3.1.1.5
   1-acyl-sn-glycerol 3-phosphate(2-) + H2O → laurate + Glycerol 3-phosphate + H+  (cytosol)
   Genes: Clostridium_jeddahtimonense_CL_2.RAST.CDS.3281 or Clostridium_jeddahtimonense_CL_2.RAST.CDS.1149

40. glycerol-3-phosphate acyltransferase (C14:0), EC 2.3.1.15
   Glycerol 3-phosphate + Myristoyl-ACP (n-C14:0ACP) → 1-tetradecanoyl-sn-glycerol 3-phosphate + acyl carrier protein  (cytosol)
   Genes: Clostridium_jeddahtimonense_CL_2.RAST.CDS.2017 and Clostridium_jeddahtimonense_CL_2.RAST.CDS.1595

41. 1-tetradecanoyl-sn-glycerol 3-phosphate O-acyltransferase (n-C14:0), EC 2.3.1.51
   1-tetradecanoyl-sn-glycerol 3-phosphate + Myristoyl-ACP (n-C14:0ACP) → acyl carrier protein + 1,2-ditetradecanoyl-sn-glycerol 3-phosphate  (cytosol)
   Genes: Clostridium_jeddahtimonense_CL_2.RAST.CDS.1487 or Clostridium_jeddahtimonense_CL_2.RAST.CDS.46

42. Lysophospholipase L1 (2-acylglycerophosphotidate, n-C14:0), EC 3.1.1.5
   1-tetradecanoyl-sn-glycerol 3-phosphate + H2O → Glycerol 3-phosphate + H+ + tetradecanoate (n-C14:0)  (cytosol)
   Genes: Clostridium_jeddahtimonense_CL_2.RAST.CDS.3281 or Clostridium_jeddahtimonense_CL_2.RAST.CDS.1149

43. glycerol-3-phosphate acyltransferase (C14:1), EC 2.3.1.15
   Glycerol 3-phosphate + cis-tetradec-7-enoyl-[acyl-carrier protein] (n-C14:1) → 1-tetradec-7-enoyl-sn-glycerol 3-phosphate + acyl carrier protein  (cytosol)
   Genes: Clostridium_jeddahtimonense_CL_2.RAST.CDS.1595 and Clostridium_jeddahtimonense_CL_2.RAST.CDS.2017

44. 1-tetradec-7-enoyl-sn-glycerol 3-phosphate O-acyltransferase (n-C14:1), EC 2.3.1.51
   1-tetradec-7-enoyl-sn-glycerol 3-phosphate + cis-tetradec-7-enoyl-[acyl-carrier protein] (n-C14:1) → acyl carrier protein + 1,2-ditetradec-7-enoyl-sn-glycerol 3-phosphate  (cytosol)
   Genes: Clostridium_jeddahtimonense_CL_2.RAST.CDS.46 or Clostridium_jeddahtimonense_CL_2.RAST.CDS.1487

45. CDP-diacylglycerol synthetase (n-C14:1), EC 2.7.7.41
   CTP + H+ + 1,2-ditetradec-7-enoyl-sn-glycerol 3-phosphate → CDP-1,2-ditetradec-7-enoylglycerol + Diphosphate  (cytosol)
   Genes: Clostridium_jeddahtimonense_CL_2.RAST.CDS.1624

46. Phosphatidylglycerol synthase (n-C14:1), EC 2.7.8.5
   CDP-1,2-ditetradec-7-enoylglycerol + Glycerol 3-phosphate → CMP + H+ + Phosphatidylglycerophosphate (ditetradec-7-enoyl, n-C14:1)  (cytosol)
   Genes: Clostridium_jeddahtimonense_CL_2.RAST.CDS.2083 or Clostridium_jeddahtimonense_CL_2.RAST.CDS.2085 or Clostridium_jeddahtimonense_CL_2.RAST.CDS.3104

47. Phosphatidylserine syntase (n-C14:1), EC 2.7.8.8
   CDP-1,2-ditetradec-7-enoylglycerol + L-serine → CMP + H+ + phosphatidylserine (ditetradec-7-enoyl, n-C14:1)  (cytosol)
   Genes: Clostridium_jeddahtimonense_CL_2.RAST.CDS.3415

48. Phosphatidylserine decarboxylase (n-C14:1), EC 4.1.1.65
   H+ + phosphatidylserine (ditetradec-7-enoyl, n-C14:1) → CO2 + phosphatidylethanolamine (ditetradec-7-enoyl, n-C14:1)  (cytosol)
   Genes: Clostridium_jeddahtimonense_CL_2.RAST.CDS.144

49. Lysophospholipase L1 (2-acylglycerophosphotidate, n-C14:1), EC 3.1.1.5
   1-tetradec-7-enoyl-sn-glycerol 3-phosphate + H2O → Glycerol 3-phosphate + H+ + tetradecenoate (n-C14:1)  (cytosol)
   Genes: Clostridium_jeddahtimonense_CL_2.RAST.CDS.3281 or Clostridium_jeddahtimonense_CL_2.RAST.CDS.1149

50. glycerol-3-phosphate acyltransferase (C16:0), EC 2.3.1.15
   Glycerol 3-phosphate + Palmitoyl-ACP (n-C16:0ACP) → 1-hexadecanoyl-sn-glycerol 3-phosphate + acyl carrier protein  (cytosol)
   Genes: Clostridium_jeddahtimonense_CL_2.RAST.CDS.1595 and Clostridium_jeddahtimonense_CL_2.RAST.CDS.2017

51. palmitoyl-1-acylglycerol-3-phosphate O-acyltransferase, EC 2.3.1.51
   1-hexadecanoyl-sn-glycerol 3-phosphate + Palmitoyl-CoA (n-C16:0CoA) → CoA + 1,2-dihexadecanoyl-sn-glycerol 3-phosphate  (cytosol)
   Genes: Clostridium_jeddahtimonense_CL_2.RAST.CDS.46 or Clostridium_jeddahtimonense_CL_2.RAST.CDS.1487

52. CDP-diacylglycerol synthetase (n-C16:0), EC 2.7.7.41
   CTP + H+ + 1,2-dihexadecanoyl-sn-glycerol 3-phosphate → CDP-1,2-dihexadecanoylglycerol + Diphosphate  (cytosol)
   Genes: Clostridium_jeddahtimonense_CL_2.RAST.CDS.1624

53. Phosphatidylglycerol synthase (n-C16:0), EC 2.7.8.5
   CDP-1,2-dihexadecanoylglycerol + Glycerol 3-phosphate → CMP + H+ + Phosphatidylglycerophosphate (dihexadecanoyl, n-C16:0)  (cytosol)
   Genes: Clostridium_jeddahtimonense_CL_2.RAST.CDS.2083 or Clostridium_jeddahtimonense_CL_2.RAST.CDS.3104 or Clostridium_jeddahtimonense_CL_2.RAST.CDS.2085

54. Phosphatidylserine syntase (n-C16:0), EC 2.7.8.8
   CDP-1,2-dihexadecanoylglycerol + L-serine → CMP + H+ + phosphatidylserine (dihexadecanoyl, n-C16:0)  (cytosol)
   Genes: Clostridium_jeddahtimonense_CL_2.RAST.CDS.3415

55. Phosphatidylserine decarboxylase (n-C16:0), EC 4.1.1.65
   H+ + phosphatidylserine (dihexadecanoyl, n-C16:0) → CO2 + phosphatidylethanolamine (dihexadecanoyl, n-C16:0)  (cytosol)
   Genes: Clostridium_jeddahtimonense_CL_2.RAST.CDS.144

56. 1-hexadecanoyl-sn-glycerol 3-phosphate O-acyltransferase (n-C16:0), EC 2.3.1.51
   1-hexadecanoyl-sn-glycerol 3-phosphate + Palmitoyl-ACP (n-C16:0ACP) → acyl carrier protein + 1,2-dihexadecanoyl-sn-glycerol 3-phosphate  (cytosol)
   Genes: Clostridium_jeddahtimonense_CL_2.RAST.CDS.1487 or Clostridium_jeddahtimonense_CL_2.RAST.CDS.46

57. Lysophospholipase L1 (2-acylglycerophosphotidate, n-C16:0), EC 3.1.1.5
   1-hexadecanoyl-sn-glycerol 3-phosphate + H2O → Glycerol 3-phosphate + H+ + Hexadecanoate (n-C16:0)  (cytosol)
   Genes: Clostridium_jeddahtimonense_CL_2.RAST.CDS.3281 or Clostridium_jeddahtimonense_CL_2.RAST.CDS.1149

58. glycerol-3-phosphate acyltransferase (C16:1), EC 2.3.1.15
   Glycerol 3-phosphate + cis-hexadec-9-enoyl-[acyl-carrier protein] (n-C16:1) → 1-hexadec-9-enoyl-sn-glycerol 3-phosphate + acyl carrier protein  (cytosol)
   Genes: Clostridium_jeddahtimonense_CL_2.RAST.CDS.1595 and Clostridium_jeddahtimonense_CL_2.RAST.CDS.2017

59. 1-hexadec-7-enoyl-sn-glycerol 3-phosphate O-acyltransferase (n-C16:1), EC 2.3.1.51
   1-hexadec-9-enoyl-sn-glycerol 3-phosphate + cis-hexadec-9-enoyl-[acyl-carrier protein] (n-C16:1) → acyl carrier protein + 1,2-dihexadec-9-enoyl-sn-glycerol 3-phosphate  (cytosol)
   Genes: Clostridium_jeddahtimonense_CL_2.RAST.CDS.1487 or Clostridium_jeddahtimonense_CL_2.RAST.CDS.46

60. CDP-diacylglycerol synthetase (n-C16:1), EC 2.7.7.41
   CTP + H+ + 1,2-dihexadec-9-enoyl-sn-glycerol 3-phosphate → CDP-1,2-dihexadec-9-enoylglycerol + Diphosphate  (cytosol)
   Genes: Clostridium_jeddahtimonense_CL_2.RAST.CDS.1624

61. Phosphatidylglycerol synthase (n-C16:1), EC 2.7.8.5
   CDP-1,2-dihexadec-9-enoylglycerol + Glycerol 3-phosphate → CMP + H+ + Phosphatidylglycerophosphate (dihexadec-9-enoyl, n-C16:1)  (cytosol)
   Genes: Clostridium_jeddahtimonense_CL_2.RAST.CDS.3104 or Clostridium_jeddahtimonense_CL_2.RAST.CDS.2085 or Clostridium_jeddahtimonense_CL_2.RAST.CDS.2083

62. Phosphatidylserine syntase (n-C16:1), EC 2.7.8.8
   CDP-1,2-dihexadec-9-enoylglycerol + L-serine → CMP + H+ + phosphatidylserine (dihexadec-9-enoyl, n-C16:1)  (cytosol)
   Genes: Clostridium_jeddahtimonense_CL_2.RAST.CDS.3415

63. Phosphatidylserine decarboxylase (n-C16:1), EC 4.1.1.65
   H+ + phosphatidylserine (dihexadec-9-enoyl, n-C16:1) → CO2 + phosphatidylethanolamine (dihexadec-9enoyl, n-C16:1)  (cytosol)
   Genes: Clostridium_jeddahtimonense_CL_2.RAST.CDS.144

64. Lysophospholipase L1 (2-acylglycerophosphotidate, n-C16:1), EC 3.1.1.5
   1-hexadec-9-enoyl-sn-glycerol 3-phosphate + H2O → Glycerol 3-phosphate + H+ + Hexadecenoate (n-C16:1)  (cytosol)
   Genes: Clostridium_jeddahtimonense_CL_2.RAST.CDS.3281 or Clostridium_jeddahtimonense_CL_2.RAST.CDS.1149

65. glycerol-3-phosphate acyltransferase (C18:0), EC 2.3.1.15
   Glycerol 3-phosphate + Octadecanoyl-ACP (n-C18:0ACP) → 1-octadecanoyl-sn-glycerol 3-phosphate + acyl carrier protein  (cytosol)
   Genes: Clostridium_jeddahtimonense_CL_2.RAST.CDS.2017 and Clostridium_jeddahtimonense_CL_2.RAST.CDS.1595

66. 1-octadecanoyl-sn-glycerol 3-phosphate O-acyltransferase (n-C18:0), EC 2.3.1.51
   1-octadecanoyl-sn-glycerol 3-phosphate + Octadecanoyl-ACP (n-C18:0ACP) → acyl carrier protein + 1,2-dioctadecanoyl-sn-glycerol 3-phosphate  (cytosol)
   Genes: Clostridium_jeddahtimonense_CL_2.RAST.CDS.46 or Clostridium_jeddahtimonense_CL_2.RAST.CDS.1487

67. Lysophospholipase L1 (2-acylglycerophosphotidate, n-C18:0), EC 3.1.1.5
   1-octadecanoyl-sn-glycerol 3-phosphate + H2O → Glycerol 3-phosphate + H+ + octadecanoate (n-C18:0)  (cytosol)
   Genes: Clostridium_jeddahtimonense_CL_2.RAST.CDS.3281 or Clostridium_jeddahtimonense_CL_2.RAST.CDS.1149

68. glycerol-3-phosphate acyltransferase (C18:1), EC 2.3.1.15
   Glycerol 3-phosphate + cis-octadec-11-enoyl-[acyl-carrier protein] (n-C18:1) → 1-octadec-11-enoyl-sn-glycerol 3-phosphate + acyl carrier protein  (cytosol)
   Genes: Clostridium_jeddahtimonense_CL_2.RAST.CDS.2017 and Clostridium_jeddahtimonense_CL_2.RAST.CDS.1595

69. 1-octadec-7-enoyl-sn-glycerol 3-phosphate O-acyltransferase (n-C18:1), EC 2.3.1.51
   1-octadec-11-enoyl-sn-glycerol 3-phosphate + cis-octadec-11-enoyl-[acyl-carrier protein] (n-C18:1) → acyl carrier protein + 1,2-dioctadec-11-enoyl-sn-glycerol 3-phosphate  (cytosol)
   Genes: Clostridium_jeddahtimonense_CL_2.RAST.CDS.46 or Clostridium_jeddahtimonense_CL_2.RAST.CDS.1487

70. CDP-diacylglycerol synthetase (n-C18:1), EC 2.7.7.41
   CTP + H+ + 1,2-dioctadec-11-enoyl-sn-glycerol 3-phosphate → CDP-1,2-dioctadec-11-enoylglycerol + Diphosphate  (cytosol)
   Genes: Clostridium_jeddahtimonense_CL_2.RAST.CDS.1624

71. Phosphatidylglycerol synthase (n-C18:1), EC 2.7.8.5
   CDP-1,2-dioctadec-11-enoylglycerol + Glycerol 3-phosphate → CMP + H+ + Phosphatidylglycerophosphate (dioctadec-11-enoyl, n-C18:1)  (cytosol)
   Genes: Clostridium_jeddahtimonense_CL_2.RAST.CDS.2085 or Clostridium_jeddahtimonense_CL_2.RAST.CDS.3104 or Clostridium_jeddahtimonense_CL_2.RAST.CDS.2083

72. Phosphatidylserine syntase (n-C18:1), EC 2.7.8.8
   CDP-1,2-dioctadec-11-enoylglycerol + L-serine → CMP + H+ + phosphatidylserine (dioctadec-11-enoyl, n-C18:1)  (cytosol)
   Genes: Clostridium_jeddahtimonense_CL_2.RAST.CDS.3415

73. Phosphatidylserine decarboxylase (n-C18:1), EC 4.1.1.65
   H+ + phosphatidylserine (dioctadec-11-enoyl, n-C18:1) → CO2 + phosphatidylethanolamine (dioctadec-11-enoyl, n-C18:1)  (cytosol)
   Genes: Clostridium_jeddahtimonense_CL_2.RAST.CDS.144

74. Lysophospholipase L1 (2-acylglycerophosphotidate, n-C18:1), EC 3.1.1.5
   1-octadec-11-enoyl-sn-glycerol 3-phosphate + H2O → Glycerol 3-phosphate + H+ + octadecenoate (n-C18:1)  (cytosol)
   Genes: Clostridium_jeddahtimonense_CL_2.RAST.CDS.3281 or Clostridium_jeddahtimonense_CL_2.RAST.CDS.1149

75. anteisopentadecanoyl-glycerol-3-phosphate O-acyltransferase, EC 2.3.1.15
   fa4coa,Anteiso-C15:0 CoA Anteisopentadecanoyl-CoA + Glycerol 3-phosphate + H+ → 1-anteisopentadecanoyl-sn-glycerol 3-phosphate (12-methyl-tetradecanoyl, anteiso-C15) + CoA  (cytosol)
   Genes: Clostridium_jeddahtimonense_CL_2.RAST.CDS.1595 and Clostridium_jeddahtimonense_CL_2.RAST.CDS.2017

76. anteisopentadecanoyl-1-acylglycerol-3-phosphate O-acyltransferase, EC 2.3.1.51
   1-anteisopentadecanoyl-sn-glycerol 3-phosphate (12-methyl-tetradecanoyl, anteiso-C15) + fa4coa,Anteiso-C15:0 CoA Anteisopentadecanoyl-CoA → CoA + H+ + 1,2-dianteisopentadecanoyl-sn-glycerol 3-phosphate (12-methyl-tetradecanoyl, anteiso-C15)  (cytosol)
   Genes: Clostridium_jeddahtimonense_CL_2.RAST.CDS.46 or Clostridium_jeddahtimonense_CL_2.RAST.CDS.1487

77. anteisopentadecanoyl-phosphatidate cytidylyltransferase, EC 2.7.7.41
   CTP + H+ + 1,2-dianteisopentadecanoyl-sn-glycerol 3-phosphate (12-methyl-tetradecanoyl, anteiso-C15) → CDP-1,2-dianteisopentadecanoylglycerol (12-methyl-tetradecanoyl, anteiso-C15) + Diphosphate  (cytosol)
   Genes: Clostridium_jeddahtimonense_CL_2.RAST.CDS.1624

78. anteisopentadecanoyl-CDPdiacylglycerolsn-glycerol-3-phosphate 3-phosphatidyltransferase, EC 2.7.8.5
   CDP-1,2-dianteisopentadecanoylglycerol (12-methyl-tetradecanoyl, anteiso-C15) + Glycerol 3-phosphate → CMP + H+ + Phosphatidylglycerophosphate (12-methyl-tetradecanoyl, anteiso-C15)  (cytosol)
   Genes: Clostridium_jeddahtimonense_CL_2.RAST.CDS.3104 or Clostridium_jeddahtimonense_CL_2.RAST.CDS.2085 or Clostridium_jeddahtimonense_CL_2.RAST.CDS.2083

79. anteisopentadecanoyl-CDPdiacylglycerol-serine O-phosphatidyltransferase, EC 2.7.8.8
   CDP-1,2-dianteisopentadecanoylglycerol (12-methyl-tetradecanoyl, anteiso-C15) + L-serine → CMP + H+ + Phosphatidylserine (12-methyl-tetradecanoyl, anteiso-C15)  (cytosol)
   Genes: Clostridium_jeddahtimonense_CL_2.RAST.CDS.3415

80. anteisopentadecanoyl-phosphatidylserine decarboxylase, EC 4.1.1.65
   H+ + Phosphatidylserine (12-methyl-tetradecanoyl, anteiso-C15) → CO2 + Phosphatidylethanolamine (12-methyl-tetradecanoyl, anteiso-C15)  (cytosol)
   Genes: Clostridium_jeddahtimonense_CL_2.RAST.CDS.144

81. anteisoheptadecanoyl-glycerol-3-phosphate O-acyltransferase, EC 2.3.1.15
   fa12coa,Anteiso-C17:0 CoA Anteisoheptadecanoyl-CoA + Glycerol 3-phosphate → 1-anteisoheptadecanoyl-sn-glycerol 3-phosphate (14-methyl-hexadecanoyl, anteiso-C17) + CoA  (cytosol)
   Genes: Clostridium_jeddahtimonense_CL_2.RAST.CDS.2017 and Clostridium_jeddahtimonense_CL_2.RAST.CDS.1595

82. anteisoheptadecanoyl-1-acylglycerol-3-phosphate O-acyltransferase, EC 2.3.1.51
   1-anteisoheptadecanoyl-sn-glycerol 3-phosphate (14-methyl-hexadecanoyl, anteiso-C17) + fa12coa,Anteiso-C17:0 CoA Anteisoheptadecanoyl-CoA → CoA + 1,2-dianteisoheptadecanoyl-sn-glycerol 3-phosphate (14-methyl-hexadecanoyl, anteiso-C17)  (cytosol)
   Genes: Clostridium_jeddahtimonense_CL_2.RAST.CDS.46 or Clostridium_jeddahtimonense_CL_2.RAST.CDS.1487

83. anteisoheptadecanoyl-phosphatidate cytidylyltransferase, EC 2.7.7.41
   CTP + H+ + 1,2-dianteisoheptadecanoyl-sn-glycerol 3-phosphate (14-methyl-hexadecanoyl, anteiso-C17) → CDP-1,2-dianteisoheptadecanoylglycerol (14-methyl-hexadecanoyl, anteiso-C17) + Diphosphate  (cytosol)
   Genes: Clostridium_jeddahtimonense_CL_2.RAST.CDS.1624

84. anteisoheptadecanoyl-CDPdiacylglycerolsn-glycerol-3-phosphate 3-phosphatidyltransferase, EC 2.7.8.5
   CDP-1,2-dianteisoheptadecanoylglycerol (14-methyl-hexadecanoyl, anteiso-C17) + Glycerol 3-phosphate → CMP + H+ + Phosphatidylglycerophosphate (14-methyl-hexadecanoyl, anteiso-C17)  (cytosol)
   Genes: Clostridium_jeddahtimonense_CL_2.RAST.CDS.2083 or Clostridium_jeddahtimonense_CL_2.RAST.CDS.2085 or Clostridium_jeddahtimonense_CL_2.RAST.CDS.3104

85. anteisoheptadecanoyl-Phosphatidylglycerophosphate phosphohydrolase, EC 3.1.3.27
   H2O + Phosphatidylglycerophosphate (14-methyl-hexadecanoyl, anteiso-C17) → Phosphatidylglycerol (14-methyl-hexadecanoyl, anteiso-C17) + phosphate  (cytosol)

86. anteisoheptadecanoyl-CDPdiacylglycerol-serine O-phosphatidyltransferase, EC 2.7.8.8
   CDP-1,2-dianteisoheptadecanoylglycerol (14-methyl-hexadecanoyl, anteiso-C17) + L-serine → CMP + H+ + Phosphatidylserine (14-methyl-hexadecanoyl, anteiso-C17)  (cytosol)
   Genes: Clostridium_jeddahtimonense_CL_2.RAST.CDS.3415

87. anteisoheptadecanoyl-phosphatidylserine decarboxylase, EC 4.1.1.65
   H+ + Phosphatidylserine (14-methyl-hexadecanoyl, anteiso-C17) → CO2 + Phosphatidylethanolamine (14-methyl-hexadecanoyl, anteiso-C17)  (cytosol)
   Genes: Clostridium_jeddahtimonense_CL_2.RAST.CDS.144

88. anteisoheptadecanoyl-phosphatidic acid phosphatase, EC 3.1.3.4
   H2O + 1,2-dianteisoheptadecanoyl-sn-glycerol 3-phosphate (14-methyl-hexadecanoyl, anteiso-C17) → 1,2-Dianteisoheptadecanoyl-sn-glycerol + phosphate  (cytosol)

89. anteisoheptadecanoyl-UDP-glucosyltransferase (monoglucosyl)
   1,2-Dianteisoheptadecanoyl-sn-glycerol + UDPglucose ⇌ H+ + Monoglucosyl-1,2 dianteisoheptadecanoylglycerol + UDP  (cytosol)
   Genes: Clostridium_jeddahtimonense_CL_2.RAST.CDS.3377

90. anteisoheptadecanoyl-UDP-glucosyltransferase (diglucosyl)
   Monoglucosyl-1,2 dianteisoheptadecanoylglycerol + UDPglucose ⇌ Diglucosyl-1,2 dianteisoheptadecanoylglycerol + H+ + UDP  (cytosol)
   Genes: Clostridium_jeddahtimonense_CL_2.RAST.CDS.3377

91. anteisoheptadecanoyl-Diacylglycerol kinase, EC 2.7.1.107
   1,2-Dianteisoheptadecanoyl-sn-glycerol + ATP → ADP + H+ + 1,2-dianteisoheptadecanoyl-sn-glycerol 3-phosphate (14-methyl-hexadecanoyl, anteiso-C17)  (cytosol)
   Genes: Clostridium_jeddahtimonense_CL_2.RAST.CDS.1434

Subsystem: Glycerophospholipid metabolism